mycolyl-arabinogalactan-peptidoglycan complex biosynthesis in an organism or community that the file does not name
Subsystem of 370_genome (pavan-kumar-s/community_modelling), a genome-scale metabolic model of an organism or community that the file does not name. It holds 4 reactions and 3 genes.

1. UDPglucose 4-epimerase, EC 5.1.3.2
   UDP-glucose ⇌ UDP-galactose  (cytosol)
   Genes: NODE_2_383870_382866 or NODE_2_353759_352785

2. UDP-D-galactopyranose furanomutase, EC 5.4.99.9
   UDP-galactose ⇌ UDP-D-galacto-1,4-furanose  (cytosol)
   Genes: NODE_2_583534_582386

3. UDP-N-acetyl-D-glucosamine 4-epimerase, EC 5.1.3.2
   UDP-N-acetylglucosamine ⇌ UDP-N-acetyl-D-galactosamine  (cytosol)
   Genes: NODE_2_383870_382866 or NODE_2_353759_352785

4. dTDPglucose 4-epimerase, EC 5.1.3.2
   dTDPglucose ⇌ dTDP-galactose  (cytosol)
   Genes: NODE_2_383870_382866 or NODE_2_353759_352785

Genes: NODE_2_383870_382866, NODE_2_353759_352785, NODE_2_583534_582386